Transport reactions in Homo sapiens (part 3 of 21)
Subsystem of blankName (saracardoso/Metabolic_Models), a genome-scale metabolic model of Homo sapiens. It holds 4034 reactions and 586 genes.

reaction | equation | compartment | EC | gene rule | PMID
MAR06086 | glutathionyl-leukotriene C4 [cytosol] + HCO3- [cytosol] + sulfoglycolithocholate [extracellular] → glutathionyl-leukotriene C4 [extracellular] + HCO3- [extracellular] + sulfoglycolithocholate [cytosol] | several | - | SLCO1A2 and SLCO1B3 | 11076394, 11076396, 14579113 Closed in the default model.
MAR06087 | HCO3- [cytosol] + S-glutathionyl-2-4-dinitrobenzene [cytosol] + sulfoglycolithocholate [extracellular] → HCO3- [extracellular] + S-glutathionyl-2-4-dinitrobenzene [extracellular] + sulfoglycolithocholate [cytosol] | several | - | SLCO1A2 and SLCO1B3 | 11076394, 11076396, 14579113 Closed in the default model.
MAR06096 | HCO3- [cytosol] + thyroxine [extracellular] → HCO3- [extracellular] + thyroxine [cytosol] | several | - | SLCO1A2 or SLCO4A1 or SLCO1B1 or SLCO1C1 | - Closed in the default model.
MAR06055 | thyroxine [cytosol] ⇌ thyroxine [extracellular] | several | - | SLCO4A1 or SLCO1B1 or SLCO1C1 or SLC16A2 or SLCO3A1 | 12883891, 12856180, 11023036, 1554704, 18021224, 4553030, 793184, 8725559, 8781017, 12739169
MAR06097 | GSH [cytosol] + HCO3- [cytosol] + thyroxine [extracellular] → GSH [extracellular] + HCO3- [extracellular] + thyroxine [cytosol] | several | - | SLCO1A2 and SLCO1B3 | 11076394, 11076396, 14579113 Closed in the default model.
MAR06111 | glutathionyl-leukotriene C4 [cytosol] + HCO3- [cytosol] + thyroxine [extracellular] → glutathionyl-leukotriene C4 [extracellular] + HCO3- [extracellular] + thyroxine [cytosol] | several | - | SLCO1A2 and SLCO1B3 | 14579113, 11076396 Closed in the default model.
MAR06112 | HCO3- [cytosol] + S-glutathionyl-2-4-dinitrobenzene [cytosol] + thyroxine [extracellular] → HCO3- [extracellular] + S-glutathionyl-2-4-dinitrobenzene [extracellular] + thyroxine [cytosol] | several | - | SLCO1A2 and SLCO1B3 | 14579113, 11076396 Closed in the default model.
MAR06113 | HCO3- [cytosol] + S-glutathionyl-ethacrynic acid [cytosol] + thyroxine [extracellular] → HCO3- [extracellular] + S-glutathionyl-ethacrynic acid [extracellular] + thyroxine [cytosol] | several | - | SLCO1A2 and SLCO1B3 | 14579113, 11076396 Closed in the default model.
MAR06098 | HCO3- [cytosol] + triiodothyronine [extracellular] → HCO3- [extracellular] + triiodothyronine [cytosol] | several | - | SLCO1A2 or SLCO4A1 or SLCO1B3 or SLCO1B1 or SLCO1C1 | - Closed in the default model.
MAR06056 | triiodothyronine [cytosol] ⇌ triiodothyronine [extracellular] | several | - | SLC16A2 | 12883891, 12856180, 11023036, 1554704, 18021224, 4553030, 793184, 8725559, 8781017, 12739169
MAR06099 | GSH [cytosol] + HCO3- [cytosol] + triiodothyronine [extracellular] → GSH [extracellular] + HCO3- [extracellular] + triiodothyronine [cytosol] | several | - | SLCO1A2 and SLCO1B3 | 11076394, 11076396, 14579113 Closed in the default model.
MAR06797 | triiodothyronine [cytosol] → triiodothyronine [endoplasmic reticulum] | several | - | - | - Closed in the default model.
MAR06114 | glutathionyl-leukotriene C4 [cytosol] + HCO3- [cytosol] + triiodothyronine [extracellular] → glutathionyl-leukotriene C4 [extracellular] + HCO3- [extracellular] + triiodothyronine [cytosol] | several | - | SLCO1A2 and SLCO1B3 | 14579113, 11076396 Closed in the default model.
MAR06115 | HCO3- [cytosol] + S-glutathionyl-2-4-dinitrobenzene [cytosol] + triiodothyronine [extracellular] → HCO3- [extracellular] + S-glutathionyl-2-4-dinitrobenzene [extracellular] + triiodothyronine [cytosol] | several | - | SLCO1A2 and SLCO1B3 | 14579113, 11076396 Closed in the default model.
MAR06116 | HCO3- [cytosol] + S-glutathionyl-ethacrynic acid [cytosol] + triiodothyronine [extracellular] → HCO3- [extracellular] + S-glutathionyl-ethacrynic acid [extracellular] + triiodothyronine [cytosol] | several | - | SLCO1A2 and SLCO1B3 | 14579113, 11076396 Closed in the default model.
MAR06100 | GSH [cytosol] + HCO3- [cytosol] + reverse triiodthyronine [extracellular] → GSH [extracellular] + HCO3- [extracellular] + reverse triiodthyronine [cytosol] | several | - | SLCO1A2 and SLCO1B3 | 11076394, 11076396, 14579113 Closed in the default model.
MAR06257 | reverse triiodthyronine [cytosol] → reverse triiodthyronine [extracellular] | several | - | SLCO4A1 or SLCO1B1 or SLCO1C1 | 12883891, 12856180, 11023036, 1554704, 18021224, 4553030, 793184, 8725559, 8781017, 12739169 Closed in the default model.
MAR06117 | glutathionyl-leukotriene C4 [cytosol] + HCO3- [cytosol] + reverse triiodthyronine [extracellular] → glutathionyl-leukotriene C4 [extracellular] + HCO3- [extracellular] + reverse triiodthyronine [cytosol] | several | - | SLCO1A2 and SLCO1B3 | 14579113, 11076396 Closed in the default model.
MAR06119 | HCO3- [cytosol] + reverse triiodthyronine [extracellular] + S-glutathionyl-ethacrynic acid [cytosol] → HCO3- [extracellular] + reverse triiodthyronine [cytosol] + S-glutathionyl-ethacrynic acid [extracellular] | several | - | SLCO1A2 and SLCO1B3 | 14579113, 11076396 Closed in the default model.
MAR06101 | HCO3- [cytosol] + prostaglandin E2 [extracellular] → HCO3- [extracellular] + prostaglandin E2 [cytosol] | several | - | SLCO1A2 or SLCO4A1 or SLCO2A1 or SLCO3A1 | - Closed in the default model.
MAR08935 | ATP [cytosol] + H2O [cytosol] + prostaglandin E2 [cytosol] → ADP [cytosol] + H+ [cytosol] + Pi [cytosol] + prostaglandin E2 [extracellular] | several | - | ABCC4 | - Closed in the default model.
MAR06102 | GSH [cytosol] + HCO3- [cytosol] + prostaglandin E2 [extracellular] → GSH [extracellular] + HCO3- [extracellular] + prostaglandin E2 [cytosol] | several | - | SLCO1A2 and SLCO1B3 | 11076394, 11076396, 14579113 Closed in the default model.
MAR11366: Transport of Prostaglandin E2, Endoplasmatic Reticulum | prostaglandin E2 [endoplasmic reticulum] ⇌ prostaglandin E2 [cytosol] | several | 6.2.1.2 | - | -
MAR06120 | glutathionyl-leukotriene C4 [cytosol] + HCO3- [cytosol] + prostaglandin E2 [extracellular] → glutathionyl-leukotriene C4 [extracellular] + HCO3- [extracellular] + prostaglandin E2 [cytosol] | several | - | SLCO1A2 and SLCO1B3 | 14579113, 11076396 Closed in the default model.
MAR06121 | HCO3- [cytosol] + prostaglandin E2 [extracellular] + S-glutathionyl-2-4-dinitrobenzene [cytosol] → HCO3- [extracellular] + prostaglandin E2 [cytosol] + S-glutathionyl-2-4-dinitrobenzene [extracellular] | several | - | SLCO1A2 and SLCO1B3 | 14579113, 11076396 Closed in the default model.
MAR06122 | HCO3- [cytosol] + prostaglandin E2 [extracellular] + S-glutathionyl-ethacrynic acid [cytosol] → HCO3- [extracellular] + prostaglandin E2 [cytosol] + S-glutathionyl-ethacrynic acid [extracellular] | several | - | SLCO1A2 and SLCO1B3 | 14579113, 11076396 Closed in the default model.
MAR06246 | prostaglandin E2 [extracellular] → prostaglandin E2 [cytosol] | several | - | SLC22A2 or SLC22A3 or SLCO2A1 or SLC22A1 or SLCO3A1 | 12883891, 12856180, 11023036, 1554704, 18021224, 4553030, 793184, 8725559, 8781017, 12739169
MAR06103 | GSH [cytosol] + HCO3- [cytosol] + leukotriene C4 [extracellular] → GSH [extracellular] + HCO3- [extracellular] + leukotriene C4 [cytosol] | several | - | SLCO1B1 | 11076394, 11076396, 14579113 Closed in the default model.
MAR01082 | leukotriene C4 [cytosol] → leukotriene C4 [extracellular] | several | - | ABCC1 | 2753893, 10064732 Closed in the default model.
MAR06126 | glutathionyl-leukotriene C4 [cytosol] + HCO3- [cytosol] + leukotriene C4 [extracellular] → glutathionyl-leukotriene C4 [extracellular] + HCO3- [extracellular] + leukotriene C4 [cytosol] | several | - | SLCO1B1 | 14579113, 11076396 Closed in the default model.
MAR06127 | HCO3- [cytosol] + leukotriene C4 [extracellular] + S-glutathionyl-2-4-dinitrobenzene [cytosol] → HCO3- [extracellular] + leukotriene C4 [cytosol] + S-glutathionyl-2-4-dinitrobenzene [extracellular] | several | - | SLCO1B1 | 14579113, 11076396 Closed in the default model.
MAR08551 | HCO3- [cytosol] + leukotriene C4 [extracellular] → HCO3- [extracellular] + leukotriene C4 [cytosol] | several | - | SLCO1B3 or SLCO1B1 | - Closed in the default model.
MAR09893: Leukotriene Transport by ABCa8 | ATP [cytosol] + H2O [cytosol] + leukotriene C4 [extracellular] → ADP [cytosol] + H+ [cytosol] + leukotriene C4 [cytosol] + Pi [cytosol] | several | - | ABCA8 | - Closed in the default model.
MAR06104 | bilirubin-bisglucuronoside [extracellular] + GSH [cytosol] + HCO3- [cytosol] → bilirubin-bisglucuronoside [cytosol] + GSH [extracellular] + HCO3- [extracellular] | several | - | SLCO1B1 | 11076394, 11076396, 14579113 Closed in the default model.
MAR06250 | bilirubin-bisglucuronoside [cytosol] ⇌ bilirubin-bisglucuronoside [extracellular] | several | - | SLC22A10 | 12883891, 12856180, 11023036, 1554704, 18021224, 4553030, 793184, 8725559, 8781017, 12739169
MAR06136 | bilirubin-bisglucuronoside [extracellular] + glutathionyl-leukotriene C4 [cytosol] + HCO3- [cytosol] → bilirubin-bisglucuronoside [cytosol] + glutathionyl-leukotriene C4 [extracellular] + HCO3- [extracellular] | several | - | SLCO1B1 | 14579113, 11076396 Closed in the default model.
MAR00089: Glucuronidated Compound Transport | bilirubin-bisglucuronoside [cytosol] ⇌ bilirubin-bisglucuronoside [endoplasmic reticulum] | several | - | - | -
MAR01895 | ATP [endoplasmic reticulum] + bilirubin-bisglucuronoside [endoplasmic reticulum] + H2O [endoplasmic reticulum] → ADP [endoplasmic reticulum] + bilirubin-bisglucuronoside [extracellular] + H+ [endoplasmic reticulum] + Pi [endoplasmic reticulum] | several | - | ABCC2 or ABCC1 or ABCC3 | 16983557, 16847695 Closed in the default model.
MAR06137 | bilirubin-bisglucuronoside [extracellular] + HCO3- [cytosol] + S-glutathionyl-2-4-dinitrobenzene [cytosol] → bilirubin-bisglucuronoside [cytosol] + HCO3- [extracellular] + S-glutathionyl-2-4-dinitrobenzene [extracellular] | several | - | SLCO1B1 | 14579113, 11076396 Closed in the default model.
MAR06138 | bilirubin-bisglucuronoside [extracellular] + HCO3- [cytosol] + S-glutathionyl-ethacrynic acid [cytosol] → bilirubin-bisglucuronoside [cytosol] + HCO3- [extracellular] + S-glutathionyl-ethacrynic acid [extracellular] | several | - | SLCO1B1 | 14579113, 11076396 Closed in the default model.
MAR08631 | bilirubin-bisglucuronoside [extracellular] + HCO3- [cytosol] → bilirubin-bisglucuronoside [cytosol] + HCO3- [extracellular] | several | - | SLCO1B1 | - Closed in the default model.
MAR06105 | GSH [cytosol] + HCO3- [cytosol] + thromboxane B2 [extracellular] → GSH [extracellular] + HCO3- [extracellular] + thromboxane B2 [cytosol] | several | - | SLCO1B1 | 11076394, 11076396, 14579113 Closed in the default model.
MAR06253 | thromboxane B2 [cytosol] ⇌ thromboxane B2 [extracellular] | several | - | SLC22A10 | 12883891, 12856180, 11023036, 1554704, 18021224, 4553030, 793184, 8725559, 8781017, 12739169
MAR06145 | glutathionyl-leukotriene C4 [cytosol] + HCO3- [cytosol] + thromboxane B2 [extracellular] → glutathionyl-leukotriene C4 [extracellular] + HCO3- [extracellular] + thromboxane B2 [cytosol] | several | - | SLCO1B1 | 14579113, 11076396 Closed in the default model.
MAR01316: Transport of Thromboxane B2 | thromboxane B2 [cytosol] → thromboxane B2 [endoplasmic reticulum] | several | - | - | - Closed in the default model.
MAR10407: Transport of Thromboxane B2 | ATP [cytosol] + H2O [cytosol] + thromboxane B2 [cytosol] → ADP [cytosol] + H+ [cytosol] + Pi [cytosol] + thromboxane B2 [extracellular] | several | - | - | 15070098 Closed in the default model.
MAR06146 | HCO3- [cytosol] + S-glutathionyl-2-4-dinitrobenzene [cytosol] + thromboxane B2 [extracellular] → HCO3- [extracellular] + S-glutathionyl-2-4-dinitrobenzene [extracellular] + thromboxane B2 [cytosol] | several | - | SLCO1B1 | 14579113, 11076396 Closed in the default model.
MAR06147 | HCO3- [cytosol] + S-glutathionyl-ethacrynic acid [cytosol] + thromboxane B2 [extracellular] → HCO3- [extracellular] + S-glutathionyl-ethacrynic acid [extracellular] + thromboxane B2 [cytosol] | several | - | SLCO1B1 | 14579113, 11076396 Closed in the default model.
MAR06106 | GSH [cytosol] + HCO3- [cytosol] + leukotriene E4 [extracellular] → GSH [extracellular] + HCO3- [extracellular] + leukotriene E4 [cytosol] | several | - | SLCO1B1 | 11076394, 11076396, 14579113 Closed in the default model.
MAR01086 | leukotriene E4 [cytosol] ⇌ leukotriene E4 [extracellular] | several | - | SLC22A10 | 12883891, 12856180, 11023036, 1554704, 18021224, 4553030, 793184, 8725559, 8781017, 12739169
MAR06154 | glutathionyl-leukotriene C4 [cytosol] + HCO3- [cytosol] + leukotriene E4 [extracellular] → glutathionyl-leukotriene C4 [extracellular] + HCO3- [extracellular] + leukotriene E4 [cytosol] | several | - | SLCO1B1 | 14579113, 11076396 Closed in the default model.
MAR01286 | leukotriene E4 [cytosol] → leukotriene E4 [peroxisome] | several | - | - | -
MAR01089 | leukotriene E4 [cytosol] ⇌ leukotriene E4 [nucleus] | several | - | - | -
MAR06155 | HCO3- [cytosol] + leukotriene E4 [extracellular] + S-glutathionyl-2-4-dinitrobenzene [cytosol] → HCO3- [extracellular] + leukotriene E4 [cytosol] + S-glutathionyl-2-4-dinitrobenzene [extracellular] | several | - | SLCO1B1 | 14579113, 11076396 Closed in the default model.
MAR06156 | HCO3- [cytosol] + leukotriene E4 [extracellular] + S-glutathionyl-ethacrynic acid [cytosol] → HCO3- [extracellular] + leukotriene E4 [cytosol] + S-glutathionyl-ethacrynic acid [extracellular] | several | - | SLCO1B1 | 14579113, 11076396 Closed in the default model.
MAR06107 | bilirubin-monoglucuronoside [extracellular] + GSH [cytosol] + HCO3- [cytosol] → bilirubin-monoglucuronoside [cytosol] + GSH [extracellular] + HCO3- [extracellular] | several | - | SLCO1B1 | 11076394, 11076396, 14579113 Closed in the default model.
MAR06258 | bilirubin-monoglucuronoside [cytosol] → bilirubin-monoglucuronoside [extracellular] | several | - | SLC22A10 | 12883891, 12856180, 11023036, 1554704, 18021224, 4553030, 793184, 8725559, 8781017, 12739169 Closed in the default model.
MAR06160 | bilirubin-monoglucuronoside [extracellular] + glutathionyl-leukotriene C4 [cytosol] + HCO3- [cytosol] → bilirubin-monoglucuronoside [cytosol] + glutathionyl-leukotriene C4 [extracellular] + HCO3- [extracellular] | several | - | SLCO1B1 | 14579113, 11076396 Closed in the default model.
MAR08633 | ATP [cytosol] + bilirubin-monoglucuronoside [cytosol] + H2O [cytosol] → ADP [cytosol] + bilirubin-monoglucuronoside [extracellular] + H+ [cytosol] + Pi [cytosol] | several | - | ABCC1 | - Closed in the default model.
MAR06161 | bilirubin-monoglucuronoside [extracellular] + HCO3- [cytosol] + S-glutathionyl-2-4-dinitrobenzene [cytosol] → bilirubin-monoglucuronoside [cytosol] + HCO3- [extracellular] + S-glutathionyl-2-4-dinitrobenzene [extracellular] | several | - | SLCO1B1 | 14579113, 11076396 Closed in the default model.
MAR00090: Glucuronidated Compound Transport | bilirubin-monoglucuronoside [cytosol] → bilirubin-monoglucuronoside [endoplasmic reticulum] | several | - | - | - Closed in the default model.
MAR01897 | ATP [endoplasmic reticulum] + bilirubin-monoglucuronoside [endoplasmic reticulum] + H2O [endoplasmic reticulum] → ADP [endoplasmic reticulum] + bilirubin-monoglucuronoside [extracellular] + H+ [endoplasmic reticulum] + Pi [endoplasmic reticulum] | several | - | ABCC2 or ABCC1 | 16983557, 16847695 Closed in the default model.
MAR06162 | bilirubin-monoglucuronoside [extracellular] + HCO3- [cytosol] + S-glutathionyl-ethacrynic acid [cytosol] → bilirubin-monoglucuronoside [cytosol] + HCO3- [extracellular] + S-glutathionyl-ethacrynic acid [extracellular] | several | - | SLCO1B1 | 14579113, 11076396 Closed in the default model.
MAR08632 | bilirubin-monoglucuronoside [extracellular] + HCO3- [cytosol] → bilirubin-monoglucuronoside [cytosol] + HCO3- [extracellular] | several | - | SLCO1B3 or SLCO1B1 | - Closed in the default model.
MAR06243 | serotonin [cytosol] → serotonin [extracellular] | several | - | SLC22A2 or SLC22A3 or SLC29A4 or SLC22A1 | 12883891 Closed in the default model.
MAR06215 | GSH [cytosol] + HCO3- [cytosol] + serotonin [extracellular] → GSH [extracellular] + HCO3- [extracellular] + serotonin [cytosol] | several | - | SLCO1A2 and SLCO1B3 | 14579113 Closed in the default model.
MAR09905: Serotonin Transport by Ent4 | H+ [extracellular] + serotonin [extracellular] ⇌ H+ [cytosol] + serotonin [cytosol] | several | - | SLC29A4 | -
MAR06244 | 2 K+ [cytosol] + 2 Na+ [extracellular] + serotonin [extracellular] → 2 K+ [extracellular] + 2 Na+ [cytosol] + serotonin [cytosol] | several | - | SLC6A4 | - Closed in the default model.
MAR09612 | Na+ [extracellular] + serotonin [extracellular] → Na+ [cytosol] + serotonin [cytosol] | several | - | - | - Closed in the default model.
MAR06241 | noradrenaline [cytosol] → noradrenaline [extracellular] | several | - | SLC22A2 or SLC22A3 or SLC29A4 or SLC22A1 | 12883891 Closed in the default model.
MAR06214 | GSH [cytosol] + HCO3- [cytosol] + noradrenaline [extracellular] → GSH [extracellular] + HCO3- [extracellular] + noradrenaline [cytosol] | several | - | SLCO1A2 and SLCO1B3 | 14579113 Closed in the default model.
MAR07637 | 2 ATP [cytosol] + 2 H2O [cytosol] + 3 noradrenaline [cytosol] → 2 ADP [cytosol] + 2 H+ [cytosol] + 3 noradrenaline [extracellular] + 2 Pi [cytosol] | several | - | SLC18A1 or SLC18A2 | -
MAR06242 | 2 Na+ [extracellular] + noradrenaline [extracellular] → 2 Na+ [cytosol] + noradrenaline [cytosol] | several | - | SLC6A2 or SLC6A3 | - Closed in the default model.
MAR01555: Secretion of Noradrenaline  via Secretory Vesicle (ATP Driven) | ATP [cytosol] + H2O [cytosol] + noradrenaline [cytosol] → ADP [cytosol] + H+ [cytosol] + noradrenaline [extracellular] + Pi [cytosol] | several | 2.7.7.18 | SLC18A1 or SLC18A2 | 12827358, 15383652 Closed in the default model.
MAR09615 | Na+ [extracellular] + noradrenaline [extracellular] → Na+ [cytosol] + noradrenaline [cytosol] | several | - | SLC6A2 or SLC6A3 | - Closed in the default model.
MAR05443 | ATP [cytosol] + glutathionyl-leukotriene C4 [cytosol] + H2O [cytosol] → ADP [cytosol] + glutathionyl-leukotriene C4 [extracellular] + H+ [cytosol] + Pi [cytosol] | several | - | ABCC5 | - Closed in the default model.
MAR06108 | bilirubin [extracellular] + glutathionyl-leukotriene C4 [cytosol] + HCO3- [cytosol] → bilirubin [cytosol] + glutathionyl-leukotriene C4 [extracellular] + HCO3- [extracellular] | several | - | SLCO1A2 and SLCO1B3 | 14579113, 11076396 Closed in the default model.
MAR06123 | arachidonate [extracellular] + glutathionyl-leukotriene C4 [cytosol] + HCO3- [cytosol] → arachidonate [cytosol] + glutathionyl-leukotriene C4 [extracellular] + HCO3- [extracellular] | several | - | SLCO1B1 | 14579113, 11076396 Closed in the default model.
MAR00411 | arachidonate [cytosol] + ATP [cytosol] + H2O [cytosol] → ADP [cytosol] + arachidonate [extracellular] + H+ [cytosol] + Pi [cytosol] | several | - | ABCA1 | 16858612 Closed in the default model.
MAR00016 | 0.0001 (10Z)-heptadecenoic acid + 0.0023 (11Z,14Z)-eicosadienoic acid + 0.0003 (11Z,14Z,17Z)-eicosatrienoic acid + 0.0002 (13Z)-eicosenoic acid + 0.003 (13Z)-octadecenoic acid + 0.0001 (13Z,16Z)-docosadienoic acid + 0.0001 (4Z,7Z,10Z,13Z,16Z)-DPA + 0.0001 (6Z,9Z)-octadecadienoic acid + 0.0001 (6Z,9Z,12Z,15Z,18Z)-TPA + 0.0001 (6Z,9Z,12Z,15Z,18Z,21Z)-THA + 0.0001 (7Z)-octadecenoic acid + 0.0004 (7Z)-tetradecenoic acid + 0.0023 (9E)-tetradecenoic acid + 0.0001 (9Z,12Z,15Z,18Z)-TTA + 0.0001 (9Z,12Z,15Z,18Z,21Z)-TPA + 0.0001 10,13,16,19-docosatetraenoic acid + 0.0001 10,13,16-docosatriynoic acid + 0.0001 12,15,18,21-tetracosatetraenoic acid + 0.0001 13,16,19-docosatrienoic acid + 0.0045 7-palmitoleic acid + 0.0002 8,11-eicosadienoic acid + 0.001 9-eicosenoic acid + 0.0037 9-heptadecylenic acid + 0.0008 adrenic acid + 0.0051 arachidonate + 0.0002 behenic acid + 0.0001 cerotic acid + 0.0001 cis-cetoleic acid + 0.0002 cis-erucic acid + 0.0046 cis-gondoic acid + 0.0204 cis-vaccenic acid + 0.0012 DHA + 0.0021 dihomo-gamma-linolenate + 0.0009 DPA + 0.0009 eicosanoate + 0.0001 elaidate + 0.0009 EPA + 0.0005 gamma-linolenate + 0.0001 henicosanoic acid + 0.0061 lauric acid + 0.0001 lignocerate + 0.1573 linoleate + 0.0073 linolenate + 0.0001 margaric acid + 0.0001 mead acid + 0.035 myristic acid + 0.0001 nervonic acid + 0.0001 nonadecylic acid + 0.383 oleate + 0.0004 omega-3-arachidonic acid + 0.2478 palmitate + 0.0395 palmitolate + 0.0039 pentadecylic acid + 0.0001 physeteric acid + 0.0613 stearate + 0.0001 stearidonic acid + 0.0001 tricosanoic acid + 0.0001 tridecylic acid + 0.0001 ximenic acid → NEFA blood pool out | extracellular | - | - | - Closed in the default model.
MAR00408 | arachidonate [extracellular] → arachidonate [cytosol] | several | - | SLC27A6 or FABP3 or SLC27A1 or CD36 or SLC27A3 or FABP2 or FABP1 or FABP7 or FABP5 or SLC27A4 or FABP6 or FABP4 or FABP12 or FABP9 | 12883891, 12856180, 11023036, 1554704, 18021224, 4553030, 793184, 8725559, 8781017, 12739169
MAR00984 | arachidonate [cytosol] → arachidonate [nucleus] | several | - | - | - Closed in the default model.
MAR00078: Intracellular Transport | arachidonate [cytosol] ⇌ arachidonate [endoplasmic reticulum] | several | - | - | -
MAR02427: Utilized Transport | arachidonate [cytosol] + L-carnitine [endoplasmic reticulum] ⇌ arachidonate [endoplasmic reticulum] + L-carnitine [cytosol] | several | - | - | 17466261
MAR08676 | L-carnitine [cytosol] ⇌ L-carnitine [extracellular] | several | - | SLC22A4 or SLC22A5 | -
MAR08677 | L-carnitine [extracellular] + Na+ [extracellular] → L-carnitine [cytosol] + Na+ [cytosol] | several | - | SLC22A16 or SLC22A15 or SLC22A5 | - Closed in the default model.
MAR00158 | butyryl-CoA [mitochondria] + L-carnitine [cytosol] ⇌ butyryl-CoA [cytosol] + L-carnitine [mitochondria] | several | - | ELOVL5 or AGPAT4 or PNPLA3 or TAFAZZIN or LPCAT3 or LPGAT1 or MBOAT7 or ESCO1 or MBOAT2 or EGFR or OXSM or AGPAT3 or SLC33A1 or ELOVL6 or ESCO2 or LPCAT4 or HYAL3 or ELOVL2 | 14598172, 6361812, 8132483
MAR00157 | butyryl-CoA [cytosol] → butyryl-CoA [mitochondria] | several | - | - | - Closed in the default model.
MAR11304: Transport of Hexadecenoate (N-C16:1) via Carnitine Antiport, Mitochondrial | L-carnitine [mitochondria] + palmitolate [cytosol] → L-carnitine [cytosol] + palmitolate [mitochondria] | several | 2.7.1.91 | - | 22041191 Closed in the default model.
MAR02590 | L-carnitine [cytosol] → L-carnitine [mitochondria] | several | - | SLC25A20 or SLC22A5 | 10460205, 1296165, 16288981, 17466261, 2199597, 6219439, 6361812, 8353366 Closed in the default model.
MAR03026 | L-carnitine [cytosol] ⇌ L-carnitine [peroxisome] | several | - | SLC22A5 | 10460205, 1296165, 16288981, 17466261, 2199597, 6219439, 6361812, 8353366
MAR04678: Esterification of Butyrylcoa to Butyrylcarnitine for Transport | butyryl-CoA + L-carnitine ⇌ CoA + O-butanoylcarnitine | peroxisome | - | CROT | 11356164, 15492013
MAR04674: Transport of Bytyrylcarnitine from Peroxisomes | O-butanoylcarnitine [peroxisome] ⇌ O-butanoylcarnitine [cytosol] | several | - | SLC25A20 | 11257506
MAR04677: Transport of Bytyrylcarnitine into Mitochondrial Matrix | O-butanoylcarnitine [cytosol] → O-butanoylcarnitine [mitochondria] | several | - | SLC25A20 | 11257506 Closed in the default model.
MAR11257: Transport of Butyryl Carnitine | O-butanoylcarnitine [extracellular] ⇌ O-butanoylcarnitine [cytosol] | several | - | - | -
MAR04722: Esterification of Of Hexanoylcoa for Transport into Cytosol | hexanoyl-CoA + L-carnitine → CoA + Hexanoyl Carnitine | peroxisome | - | CROT | 15492013 Closed in the default model.
MAR04726: Transport of Hexanoylcarnitine into Cytosol | Hexanoyl Carnitine [peroxisome] → Hexanoyl Carnitine [cytosol] | several | - | SLC25A20 | 11257506 Closed in the default model.
MAR11261: Transport of Hexanoyl Carnitine | Hexanoyl Carnitine [extracellular] ⇌ Hexanoyl Carnitine [cytosol] | several | - | - | -
MAR02777 | L-carnitine [cytosol] → L-carnitine [endoplasmic reticulum] | several | - | SLC22A5 | 10460205, 1296165, 16288981, 17466261, 2199597, 6219439, 6361812, 8353366 Closed in the default model.
MAR02429: Utilized Transport | L-carnitine [endoplasmic reticulum] + palmitate [cytosol] ⇌ L-carnitine [cytosol] + palmitate [endoplasmic reticulum] | several | - | - | 17466261
MAR00137: L-Carnitine Outward Transport (H+ Antiport) | H+ [extracellular] + L-carnitine [cytosol] → H+ [cytosol] + L-carnitine [extracellular] | several | - | SLC22A4 | 12883891 Closed in the default model.
MAR09875: Carnitine Transport by Atb0 | chloride [extracellular] + L-carnitine [extracellular] + 2 Na+ [extracellular] → chloride [cytosol] + L-carnitine [cytosol] + 2 Na+ [cytosol] | several | - | SLC6A14 | - Closed in the default model.
MAR02278: Facilitated Diffusion | L-carnitine [cytosol] + L-palmitoylcarnitine [peroxisome] → L-carnitine [peroxisome] + L-palmitoylcarnitine [cytosol] | several | - | - | 14598172, 1735445, 18406340, 1988962, 2351134, 2355017, 6361812, 7892212, 8132483 Closed in the default model.
MAR09917: Transport of L-Palmitoylcarnitine | L-palmitoylcarnitine [cytosol] + Na+ [cytosol] → Na+ [extracellular] + L-palmitoylcarnitine [extracellular] | several | - | SLC22A5 | - Closed in the default model.
MAR11276: Transport of L-Palmitoylcarnitine | L-palmitoylcarnitine [extracellular] ⇌ L-palmitoylcarnitine [cytosol] | several | - | - | -
MAR02279: Facilitated Diffusion | L-carnitine [cytosol] + linoleic-carnitine [peroxisome] → L-carnitine [peroxisome] + linoleic-carnitine [cytosol] | several | - | - | 14598172, 1735445, 18406340, 1988962, 2351134, 2355017, 6361812, 7892212, 8132483 Closed in the default model.
MAR09959: Transport of Linoleyl Carnitine, Sodium Symport | linoleic-carnitine [cytosol] + Na+ [cytosol] → Na+ [extracellular] + linoleic-carnitine [extracellular] | several | 3.1.1.4 | - | - Closed in the default model.
MAR11273: Transport of Linoleyl Carnitine | linoleic-carnitine [extracellular] ⇌ linoleic-carnitine [cytosol] | several | - | - | -
MAR10383: Transport of Linoleyl Carnitine, Diffusion | linoleic-carnitine [cytosol] → linoleic-carnitine [extracellular] | several | - | - | - Closed in the default model.
MAR02280: Facilitated Diffusion | L-carnitine [cytosol] + arachidonyl-carnitine [peroxisome] → arachidonyl-carnitine [cytosol] + L-carnitine [peroxisome] | several | - | - | 14598172, 1735445, 18406340, 1988962, 2351134, 2355017, 6361812, 7892212, 8132483
MAR02473: Utilized Transport | gamma-linolenate [endoplasmic reticulum] + L-carnitine [cytosol] → gamma-linolenate [cytosol] + L-carnitine [endoplasmic reticulum] | several | - | - | 17466261 Closed in the default model.
MAR00403 | ATP [cytosol] + gamma-linolenate [cytosol] + H2O [cytosol] → ADP [cytosol] + gamma-linolenate [extracellular] + H+ [cytosol] + Pi [cytosol] | several | - | ABCA1 | 16858612
MAR00400 | gamma-linolenate [extracellular] → gamma-linolenate [cytosol] | several | - | SLC27A6 or FABP3 or SLC27A1 or CD36 or SLC27A3 or FABP2 or FABP1 or FABP7 or FABP5 or SLC27A4 or FABP6 or FABP4 or FABP12 or FABP9 | 12883891, 12856180, 11023036, 1554704, 18021224, 4553030, 793184, 8725559, 8781017, 12739169 Closed in the default model.
MAR02431: Utilized Transport | L-carnitine [endoplasmic reticulum] + oleate [cytosol] → L-carnitine [cytosol] + oleate [endoplasmic reticulum] | several | - | - | 17466261 Closed in the default model.
MAR02474: Utilized Transport | L-carnitine [cytosol] + linolenate [endoplasmic reticulum] → L-carnitine [endoplasmic reticulum] + linolenate [cytosol] | several | - | - | 17466261 Closed in the default model.
MAR02432: Utilized Transport | L-carnitine [endoplasmic reticulum] + stearidonic acid [cytosol] → L-carnitine [cytosol] + stearidonic acid [endoplasmic reticulum] | several | - | - | 17466261 Closed in the default model.
MAR02477: Utilized Transport | dihomo-gamma-linolenate [endoplasmic reticulum] + L-carnitine [cytosol] → dihomo-gamma-linolenate [cytosol] + L-carnitine [endoplasmic reticulum] | several | - | - | 17466261 Closed in the default model.
MAR00407 | ATP [cytosol] + dihomo-gamma-linolenate [cytosol] + H2O [cytosol] → ADP [cytosol] + dihomo-gamma-linolenate [extracellular] + H+ [cytosol] + Pi [cytosol] | several | - | ABCA1 | 16858612 Closed in the default model.
MAR00404 | dihomo-gamma-linolenate [extracellular] → dihomo-gamma-linolenate [cytosol] | several | - | SLC27A6 or FABP3 or SLC27A1 or CD36 or SLC27A3 or FABP2 or FABP1 or FABP7 or FABP5 or SLC27A4 or FABP6 or FABP4 or FABP12 or FABP9 | 12856180, 12883891, 11023036, 1554704, 18021224, 4553030, 793184, 8725559, 8781017, 12739169
MAR02471: Utilized Transport | L-carnitine [endoplasmic reticulum] + linoleate [cytosol] → L-carnitine [cytosol] + linoleate [endoplasmic reticulum] | several | - | - | 17466261 Closed in the default model.
MAR11303: Transport of Hexadecenoate (N-C16:1) via Carnitine Antiport | L-carnitine [extracellular] + palmitolate [cytosol] ⇌ L-carnitine [cytosol] + palmitolate [extracellular] | several | 2.7.8.27 | - | 22041191
MAR00225 | palmitolate [extracellular] → palmitolate [cytosol] | several | - | SLC27A6 or FABP3 or SLC27A1 or CD36 or SLC27A3 or FABP2 or FABP1 or FABP7 or FABP5 or SLC27A4 or FABP6 or FABP4 or FABP12 or FABP9 | 12856180, 12883891, 11023036, 1554704, 18021224, 4553030, 793184, 8725559, 8781017, 12739169 Closed in the default model.
MAR00231 | ATP [cytosol] + H2O [cytosol] + palmitolate [cytosol] → ADP [cytosol] + H+ [cytosol] + palmitolate [extracellular] + Pi [cytosol] | several | - | ABCA1 | 16858612 Closed in the default model.
MAR02476: Utilized Transport | L-carnitine [endoplasmic reticulum] + palmitolate [cytosol] → L-carnitine [cytosol] + palmitolate [endoplasmic reticulum] | several | - | - | 17466261 Closed in the default model.
MAR00351 | ATP [cytosol] + H2O [cytosol] + linolenate [cytosol] → ADP [cytosol] + H+ [cytosol] + linolenate [extracellular] + Pi [cytosol] | several | - | ABCA1 | 16858612 Closed in the default model.
MAR00348 | linolenate [extracellular] → linolenate [cytosol] | several | - | SLC27A6 or FABP3 or SLC27A1 or CD36 or SLC27A3 or FABP2 or FABP1 or FABP7 or FABP5 or SLC27A4 or FABP6 or FABP4 or FABP12 or FABP9 | 12883891, 12856180, 11023036, 1554704, 18021224, 4553030, 793184, 8725559, 8781017, 12739169
MAR01435: Palmitate Er Export | palmitate [endoplasmic reticulum] → palmitate [cytosol] | several | - | - | - Closed in the default model.
MAR00224 | ATP [cytosol] + H2O [cytosol] + palmitate [cytosol] → ADP [cytosol] + H+ [cytosol] + palmitate [extracellular] + Pi [cytosol] | several | - | ABCA1 | 16858612
MAR00216 | palmitate [extracellular] → palmitate [cytosol] | several | - | SLC27A6 or FABP3 or SLC27A1 or CD36 or SLC27A3 or FABP2 or FABP1 or FABP7 or FABP5 or SLC27A4 or FABP6 or FABP4 or FABP12 or FABP9 | 12883891, 12856180, 11023036, 1554704, 18021224, 4553030, 793184, 8725559, 8781017, 12739169 Closed in the default model.
MAR02425: ATP-Binding Cassette (ABC) Tcdb:3.A.1.203.3 | ATP [cytosol] + H2O [cytosol] + palmitate [cytosol] → ADP [cytosol] + H+ [cytosol] + palmitate [peroxisome] + Pi [cytosol] | several | - | ABCD1 | 18619829 Closed in the default model.
MAR09678 | palmitate [peroxisome] → palmitate [cytosol] | several | - | - | - Closed in the default model.
MAR08939 | Na+ [extracellular] + palmitate [extracellular] → Na+ [cytosol] + palmitate [cytosol] | several | 6.2.1.- | SLC27A6 or SLC27A1 or SLC27A3 or SLC27A4 | - Closed in the default model.
MAR07157: Transport of Hexadecanoate | ATP [cytosol] + CoA [cytosol] + palmitate [extracellular] → AMP [cytosol] + palmitoyl-CoA [cytosol] + PPi [cytosol] | several | - | SLC27A4 | 10518211, 20086080, 12856180, 26635907 Closed in the default model.
MAR03011 | ATP [cytosol] + H2O [cytosol] + palmitoyl-CoA [cytosol] → ADP [cytosol] + H+ [cytosol] + palmitoyl-CoA [peroxisome] + Pi [cytosol] | several | - | IDH3G or PDZD4 or ABCD1 or SLC6A8 or PNCK or DUSP9 or SSR4 or SRPK3 or BCAP31 or PLXNB3 or L1CAM | 18619829 Closed in the default model.
MAR01633: Fatty Acid Intracellular Transport | palmitoyl-CoA [cytosol] → palmitoyl-CoA [peroxisome] | several | - | - | - Closed in the default model.
MAR07190: Transport of Palmitoyl Coenzyme A | 2 palmitoyl-CoA [cytosol] ⇌ 2 palmitoyl-CoA [endoplasmic reticulum] | several | - | FABP1 | 9555061, 18511927, 9054409, 9082452, 19019918
MAR02424: ATP-Binding Cassette (ABC) Tcdb:3.A.1.203.3 | arachidonate [cytosol] + ATP [cytosol] + H2O [cytosol] → ADP [cytosol] + arachidonate [peroxisome] + H+ [cytosol] + Pi [cytosol] | several | - | ABCD1 | 18619829
MAR06124 | arachidonate [extracellular] + HCO3- [cytosol] + S-glutathionyl-2-4-dinitrobenzene [cytosol] → arachidonate [cytosol] + HCO3- [extracellular] + S-glutathionyl-2-4-dinitrobenzene [extracellular] | several | - | SLCO1B1 | 14579113, 11076396 Closed in the default model.
MAR06125 | arachidonate [extracellular] + HCO3- [cytosol] + S-glutathionyl-ethacrynic acid [cytosol] → arachidonate [cytosol] + HCO3- [extracellular] + S-glutathionyl-ethacrynic acid [extracellular] | several | - | SLCO1B1 | 14579113, 11076396 Closed in the default model.
MAR06218 | arachidonate [extracellular] + GSH [cytosol] + HCO3- [cytosol] → arachidonate [cytosol] + GSH [extracellular] + HCO3- [extracellular] | several | - | SLCO2A1 | 11076394, 11076396, 14579113 Closed in the default model.
MAR08943 | arachidonate [extracellular] + Na+ [extracellular] → arachidonate [cytosol] + Na+ [cytosol] | several | 6.2.1.- | SLC27A6 or SLC27A1 or SLC27A3 or SLC27A4 | - Closed in the default model.
MAR09870: Arachidonate (N-C18:1) Transport by FATP | arachidonate [extracellular] + ATP [cytosol] + CoA [cytosol] → AMP [cytosol] + arachidonyl-CoA [cytosol] + PPi [cytosol] | several | - | SLC27A1 or SLC27A4 | - Closed in the default model.
MAR03014 | arachidonyl-CoA [cytosol] + ATP [cytosol] + H2O [cytosol] → ADP [cytosol] + arachidonyl-CoA [peroxisome] + H+ [cytosol] + Pi [cytosol] | several | - | IDH3G or PDZD4 or ABCD1 or SLC6A8 or PNCK or DUSP9 or SSR4 or SRPK3 or BCAP31 or PLXNB3 or L1CAM | 18619829 Closed in the default model.
MAR00077: Fatty Acid Intracellular Transport | arachidonyl-CoA [cytosol] → arachidonyl-CoA [peroxisome] | several | 2.3.1.21 | - | - Closed in the default model.
MAR06139 | glutathionyl-leukotriene C4 [cytosol] + HCO3- [cytosol] + LTD4 [extracellular] → glutathionyl-leukotriene C4 [extracellular] + HCO3- [extracellular] + LTD4 [cytosol] | several | - | SLCO1B1 | 14579113, 11076396 Closed in the default model.
MAR06251 | LTD4 [cytosol] ⇌ LTD4 [extracellular] | several | - | - | 12883891, 12856180, 11023036, 1554704, 18021224, 4553030, 793184, 8725559, 8781017, 12739169
MAR06140 | HCO3- [cytosol] + LTD4 [extracellular] + S-glutathionyl-2-4-dinitrobenzene [cytosol] → HCO3- [extracellular] + LTD4 [cytosol] + S-glutathionyl-2-4-dinitrobenzene [extracellular] | several | - | SLCO1B1 | 14579113, 11076396 Closed in the default model.
MAR08553 | LTD4 [cytosol] → LTD4 [endoplasmic reticulum] | several | - | - | - Closed in the default model.
MAR06141 | HCO3- [cytosol] + LTD4 [extracellular] + S-glutathionyl-ethacrynic acid [cytosol] → HCO3- [extracellular] + LTD4 [cytosol] + S-glutathionyl-ethacrynic acid [extracellular] | several | - | SLCO1B1 | 14579113, 11076396 Closed in the default model.
MAR06219 | GSH [cytosol] + HCO3- [cytosol] + LTD4 [extracellular] → GSH [extracellular] + HCO3- [extracellular] + LTD4 [cytosol] | several | - | SLCO2A1 | 11076394, 11076396, 14579113 Closed in the default model.
MAR06148 | glutathionyl-leukotriene C4 [cytosol] + HCO3- [cytosol] + leukotriene A4 [extracellular] → glutathionyl-leukotriene C4 [extracellular] + HCO3- [extracellular] + leukotriene A4 [cytosol] | several | - | SLCO1B1 | 14579113, 11076396 Closed in the default model.
MAR06254 | leukotriene A4 [cytosol] ⇌ leukotriene A4 [extracellular] | several | - | SLC22A10 | 12883891, 12856180, 11023036, 1554704, 18021224, 4553030, 793184, 8725559, 8781017, 12739169
MAR06149 | HCO3- [cytosol] + leukotriene A4 [extracellular] + S-glutathionyl-2-4-dinitrobenzene [cytosol] → HCO3- [extracellular] + leukotriene A4 [cytosol] + S-glutathionyl-2-4-dinitrobenzene [extracellular] | several | - | SLCO1B1 | 14579113, 11076396 Closed in the default model.
MAR01094 | leukotriene A4 [cytosol] ⇌ leukotriene A4 [nucleus] | several | - | - | -
MAR08914 | leukotriene A4 [cytosol] → leukotriene A4 [endoplasmic reticulum] | several | - | - | - Closed in the default model.
MAR06150 | HCO3- [cytosol] + leukotriene A4 [extracellular] + S-glutathionyl-ethacrynic acid [cytosol] → HCO3- [extracellular] + leukotriene A4 [cytosol] + S-glutathionyl-ethacrynic acid [extracellular] | several | - | SLCO1B1 | 14579113, 11076396 Closed in the default model.
MAR06221 | GSH [cytosol] + HCO3- [cytosol] + leukotriene A4 [extracellular] → GSH [extracellular] + HCO3- [extracellular] + leukotriene A4 [cytosol] | several | - | SLCO2A1 | 11076394, 11076396, 14579113 Closed in the default model.
MAR06151 | glutathionyl-leukotriene C4 [cytosol] + HCO3- [cytosol] + leukotriene B4 [extracellular] → glutathionyl-leukotriene C4 [extracellular] + HCO3- [extracellular] + leukotriene B4 [cytosol] | several | - | SLCO1B1 | 14579113, 11076396 Closed in the default model.
MAR06255 | leukotriene B4 [cytosol] ⇌ leukotriene B4 [extracellular] | several | - | SLC22A10 | 12883891, 12856180, 11023036, 1554704, 18021224, 4553030, 793184, 8725559, 8781017, 12739169
MAR06152 | HCO3- [cytosol] + leukotriene B4 [extracellular] + S-glutathionyl-2-4-dinitrobenzene [cytosol] → HCO3- [extracellular] + leukotriene B4 [cytosol] + S-glutathionyl-2-4-dinitrobenzene [extracellular] | several | - | SLCO1B1 | 14579113, 11076396 Closed in the default model.